Path2Models BMID000000141699: Steroid biosynthesis
Organism: Nocardia farcinica (strain IFM 10152)
2 reactions and 1 gene.
The model assigns no subsystems; reactions are grouped by the KEGG pathway of their KEGG reaction, so a group may be only a fragment of its pathway. Arrows are two-way because the pipeline did not curate directions.

reaction | equation | compartment | EC | gene rule | PMID
sterol,NADPH:oxygen oxidoreductase (14-methyl cleaving) | 4 H2O + formate + 3 NADP(+) + 4α-methyl-5α-ergosta-8,14,24(28)-trien-3β-ol ⇌ 2 H(+) + obtusifoliol + 3 dioxygen + 3 NADPH | intracellular | 1.14.13.70 | NFA_RS12960 [nfa25890] | -
Lanosterol,NADPH:oxygen oxidoreductase (14-methyl cleaving) | 2 H(+) + 3 dioxygen + lanosterol + 3 NADPH ⇌ 4,4-dimethyl-5alpha-cholesta-8,14,24-trien-3beta-ol + 4 H2O + formate + 3 NADP(+) | intracellular | 1.14.13.70 | NFA_RS12960 [nfa25890] | -